One subsystem of Gut microbiome atlas model msp_0182, a genome-scale metabolic model of Firmicutes bacterium CAG:424 (metagenomic species pangenome msp_0182): 9 reactions.
The model file names no subsystems; reactions are grouped by the subsystem or pathway that their identifiers have in BiGG, VMH, KEGG or MetaCyc, so a group may be only a fragment of its pathway.

1. rxn03644, EC 5.-.-.-
   D-arabino-6-Phospho-hex-3-ulose <=> D-fructose-6-phosphate  (cytosol)

2. ATP:D-fructose-6-phosphate 1-phosphotransferase, EC 2.7.1.11
   ATP + D-fructose-6-phosphate => ADP + D-fructose-1,6-bisphosphate  (cytosol)

3. D-Fructose-1,6-bisphosphate 1-phosphohydrolase, EC 3.1.3.11
   H2O + D-fructose-1,6-bisphosphate => Phosphate + H+ + D-fructose-6-phosphate  (cytosol)

4. D-Fructose-1,6-bisphosphate D-glyceraldehyde-3-phosphate-lyase, EC 4.1.2.13
   D-fructose-1,6-bisphosphate <=> Glycerone-phosphate + Glyceraldehyde3-phosphate  (cytosol)

5. Hydrogen:(acceptor) oxidoreductase, EC 1.12.98.1
   Coenzyme F420 + H2 => Reduced coenzyme F420  (cytosol)

6. carbon-monoxide,water:ferredoxin oxidoreductase, EC 1.2.7.4
   H2O + CO + Oxidizedferredoxin <=> CO2 + 3 H+ + Reducedferredoxin  (cytosol)

7. rxn07849, EC 1.2.99.5
   H2O + Formylmethanofuran <=> Formate + Methanofuran  (cytosol)

8. rxn11858, EC 4.1.3.-
   H2O + Acetyl-CoA + 2-Oxoadipate => CoA + H+ + (R)-(homo)2citrate  (cytosol)

9. rxn11859, EC 4.1.3.-
   H2O + Acetyl-CoA + 2-Oxopimelate => CoA + H+ + (R)-(homo)3citrate  (cytosol)

Subsystem: Methane metabolism